407148.6 (emmamglass/PATHGENN): Nitrogen metabolism
Organism: Campylobacter jejuni subsp. jejuni 81116
6 reactions and 11 genes.
The model file names no subsystems; reactions are grouped by the subsystem or pathway that their identifiers have in BiGG, VMH, KEGG or MetaCyc, so a group may be only a fragment of its pathway.
The model names genes by KEGG entries, such as cju:C8J_0997. These are probably homologs, not this organism's own genes.

1. Nitrile aminohydrolase, EC 3.5.5.1, 3.5.5.2, 3.5.5.5
   R-CN + 2 H2O <-> Carboxylic acid + NH3  (cytosol)
   Genes: cju:C8J_0997

2. ammonia:ferricytochrome-c oxidoreductase, EC 1.7.2.2
   6 Cytochrome c3+ + 2 H2O + NH3 <-> Nitrite + 6 Cytochrome c2+ + 7 H+  (cytosol)
   Genes: cju:C8J_1276 or cju:C8J_1275

3. ammonium-hydroxide:NADP+ oxidoreductase, EC 1.7.1.4
   3 NADH + 4 H+ + Nitrite -> NH4OH + H2O + 3 NAD  (cytosol)
   Genes: aprs:BI364_15200 or splu:LK06_009210

4. ethylnitronate:oxygen 2-oxidoreductase (nitrite-forming), EC 1.13.12.16
   Ethylnitronate + O2 + H+ + FMNH2 <-> H2O + FMN + Acetaldehyde + Nitrite  (cytosol)
   Genes: cju:C8J_1214

5. reduced ferredoxin:dinitrogen oxidoreductase (ATP-hydrolysing), EC 1.18.6.1
   N2 + 8 Reducedferredoxin + 16 H2O + 16 ATP <-> 8 Oxidizedferredoxin + H2 + 16 ADP + 16 Phosphate + 2 NH3 + 6 H+  (cytosol)
   Genes: ctyk:CTK_C16040 or mae:Maeo_0506

6. ATP:carbamate phosphotransferase, EC 2.7.2.2
   Carbamate + ATP <-> ADP + Carbamoylphosphate  (cytosol)
   Genes: haxi:HAALTHF_04080n or cju:C8J_0255 or cju:C8J_1399

Genes: cju:C8J_0997, cju:C8J_1276, cju:C8J_1275, ctyk:CTK_C16040, mae:Maeo_0506, haxi:HAALTHF_04080n, cju:C8J_0255, cju:C8J_1399, aprs:BI364_15200, splu:LK06_009210, cju:C8J_1214